Organism: Homo sapiens
Category: Metabolic

Description
A triglyceride (TG, triacylglycerol, TAG, or triacylglyceride) is an ester derived from glycerol and three fatty acids. Triglycerides are the main constituents of body fat in humans and other animals, as well as vegetable fat. They are also present in the blood to enable the bidirectional transference of adipose fat and blood glucose from the liver, and are a major component of human skin oils. (Wikipedia) De novo biosynthesis of triglycerides is also known as the phosphatidic acid pathway, and it is mainly associated with the liver and adipose tissue. All membrane-localized enzymes are coloured dark green in the image. First, dihydroxyacetone phosphate (or glycerone phosphate) from glycolysis is used by the cytosolic enzyme glycerol-3-phosphate dehydrogenase [NAD(+)] to synthesize sn-glycerol 3-phosphate. Second, the mitochondrial outer membrane enzyme glycerol-3-phosphate acyltransferase esterifies an acyl-group to the sn-1 position of sn-glycerol 3-phosphate to form 1-acyl-sn-glycerol 3-phosphate (lysophosphatidic acid or LPA). The next three steps are localized to the endoplasmic reticulum membrane. The enzyme 1-acyl-sn-glycerol-3-phosphate acyltransferase converts LPA into phosphatidic acid (1,2-diacyl-sn-glycerol 3-phosphate) by esterifying an acyl-group to the sn-2 position of the glycerol backbone. Next, magnesium-dependent phosphatidate phosphatase catalyzes the conversion of phosphatidic acid into diacylglycerol. Last, the enzyme diacylglycerol O-acyltransferase synthesizes triacylglycerol from diacylglycerol and a fatty acyl-CoA.

Proteins
Glycerol-3-phosphate acyltransferase 1, mitochondrial (GPAM, Q9HCL2); Glycerol-3-phosphate dehydrogenase [NAD(+)], cytoplasmic (GPD1, P21695); 1-acyl-sn-glycerol-3-phosphate acyltransferase alpha (AGPAT1, Q99943); Diacylglycerol O-acyltransferase 1 (DGAT1, O75907); Phosphatidate phosphatase LPIN1 (LPIN1, Q14693)

Metabolites
Coenzyme A; DG(18:0/22:0/0:0); Dihydroxyacetone phosphate; Docosahexaenoyl-CoA; Docosanoyl-CoA; Glycerol 3-phosphate; Hydrogen Ion; LPA(18:0/0:0); NAD; NADH; PA(18:0/22:0); Phosphate; Stearoyl-CoA; TG(18:0/22:0/22:6(4Z,7Z,10Z,13Z,16Z,19Z)); Water

Reactions and transport
1. NADH + Dihydroxyacetone phosphate + Hydrogen Ion => NAD + Glycerol 3-phosphate; enzyme: Glycerol-3-phosphate dehydrogenase [NAD(+)], cytoplasmic (GPD1)
2. Stearoyl-CoA + Glycerol 3-phosphate => Coenzyme A + LPA(18:0/0:0); enzyme: Glycerol-3-phosphate acyltransferase 1, mitochondrial (GPAM)
3. LPA(18:0/0:0) + Docosanoyl-CoA => Coenzyme A + PA(18:0/22:0); enzyme: 1-acyl-sn-glycerol-3-phosphate acyltransferase alpha (AGPAT1)
4. Water + PA(18:0/22:0) => DG(18:0/22:0/0:0) + Phosphate; enzyme: Phosphatidate phosphatase LPIN1 (LPIN1)
5. Docosahexaenoyl-CoA + DG(18:0/22:0/0:0) => Coenzyme A + TG(18:0/22:0/22:6(4Z,7Z,10Z,13Z,16Z,19Z)); enzyme: Diacylglycerol O-acyltransferase 1 (DGAT1)

Linked pathways
Glycolysis via Dihydroxyacetone phosphate

References
PMID 18238778, PMID 21873652, PMID 16214399, PMID 8944226, PMID 24549054, PMID 7772607, PMID 14702039, PMID 17974005

Pathway: De Novo Triacylglycerol Biosynthesis TG(18:0/22:0/22:6(4Z,7Z,10Z,13Z,16Z,19Z)) (SMP0018370, PW019245)